A KEGG organism pathway
Organism: Amycolatopsis japonica (Prokaryotes > Bacteria > Actinomycetota > Amycolatopsis)
Genes are placed on KEGG's reference pathway by orthology. The organism may not use every step.

[Reaction sequence 1]
1. D-Fructose 6-phosphate => D-Glucosamine 6-phosphate. L-Glutamine + D-Fructose 6-phosphate <=> L-Glutamate + D-Glucosamine 6-phosphate (R00768, EC 2.6.1.16). Catalysed by glutamine---fructose-6-phosphate transaminase (isomerizing): glmD (AJAP_02150), glmS1 (AJAP_13145), glmS2 (AJAP_36015).
2. D-Glucosamine 6-phosphate => alpha-D-Glucosamine 1-phosphate. alpha-D-Glucosamine 1-phosphate <=> D-Glucosamine 6-phosphate (R02060, EC 5.4.2.10). Catalysed by phosphoglucosamine mutase: glmM (AJAP_36070).
3. alpha-D-Glucosamine 1-phosphate => N-Acetyl-alpha-D-glucosamine 1-phosphate. Acetyl-CoA + alpha-D-Glucosamine 1-phosphate <=> CoA + N-Acetyl-alpha-D-glucosamine 1-phosphate (R05332, EC 2.3.1.157). Catalysed by bifunctional UDP-N-acetylglucosamine pyrophosphorylase / glucosamine-1-phosphate N-acetyltransferase: glmU (AJAP_04015).
4. N-Acetyl-alpha-D-glucosamine 1-phosphate => UDP-N-acetyl-alpha-D-glucosamine. UTP + N-Acetyl-alpha-D-glucosamine 1-phosphate <=> Diphosphate + UDP-N-acetyl-alpha-D-glucosamine (R00416, EC 2.7.7.23). Catalysed by bifunctional UDP-N-acetylglucosamine pyrophosphorylase / glucosamine-1-phosphate N-acetyltransferase: glmU.
5. UDP-N-acetyl-alpha-D-glucosamine => UDP-N-acetyl-3-(1-carboxyvinyl)-D-glucosamine. Phosphoenolpyruvate + UDP-N-acetyl-alpha-D-glucosamine <=> UDP-N-acetyl-3-(1-carboxyvinyl)-D-glucosamine + Orthophosphate (R00660, EC 2.5.1.7). Catalysed by UDP-N-acetylglucosamine 1-carboxyvinyltransferase: murA (AJAP_06185).
6. UDP-N-acetyl-3-(1-carboxyvinyl)-D-glucosamine => UDP-N-acetylmuramate. UDP-N-acetylmuramate + NAD+ <=> UDP-N-acetyl-3-(1-carboxyvinyl)-D-glucosamine + NADH + H+ (R03191, EC 1.3.1.98). Catalysed by UDP-N-acetylmuramate dehydrogenase: murB (AJAP_37360). Alternatively: UDP-N-acetylmuramate + NADP+ <=> UDP-N-acetyl-3-(1-carboxyvinyl)-D-glucosamine + NADPH + H+ (R03192, EC 1.3.1.98). Catalysed by UDP-N-acetylmuramate dehydrogenase: murB.

[Reaction sequence 2]
1. D-Glucose 1-phosphate => dTDP-glucose. dTTP + D-Glucose 1-phosphate <=> Diphosphate + dTDP-glucose (R02328, EC 2.7.7.24). Catalysed by glucose-1-phosphate thymidylyltransferase: rmlA (AJAP_36715).
2. dTDP-glucose => dTDP-4-oxo-6-deoxy-D-glucose. dTDP-glucose <=> dTDP-4-oxo-6-deoxy-D-glucose + H2O (R06513, EC 4.2.1.46). Catalysed by dTDP-glucose 4,6-dehydratase: AJAP_23410, strE (AJAP_34620).
3. dTDP-4-oxo-6-deoxy-D-glucose <=> dTDP-4-dehydro-beta-L-rhamnose (R06514, EC 5.1.3.13). Catalysed by dTDP-4-dehydrorhamnose 3,5-epimerase: AJAP_36795.
4. dTDP-4-dehydro-beta-L-rhamnose => dTDP-L-rhamnose. dTDP-L-rhamnose + NADP+ <=> dTDP-4-dehydro-beta-L-rhamnose + NADPH + H+ (R02777, EC 1.1.1.133). Catalysed by dTDP-4-dehydrorhamnose reductase: rmlD (AJAP_34615).

[Reaction sequence 3]
1. alpha-D-Galactose => alpha-D-Galactose 1-phosphate. ATP + alpha-D-Galactose <=> ADP + alpha-D-Galactose 1-phosphate (R01092, EC 2.7.1.6). Catalysed by galactokinase: galK (AJAP_26935).
2. alpha-D-Galactose 1-phosphate => UDP-alpha-D-galactose. UDP-glucose + alpha-D-Galactose 1-phosphate <=> D-Glucose 1-phosphate + UDP-alpha-D-galactose (R00955, EC 2.7.7.12). Catalysed by UDPglucose--hexose-1-phosphate uridylyltransferase: galT (AJAP_03535).

[Reaction sequence 4]
1. UDP-glucose <=> UDP-alpha-D-galactose (R00291, EC 5.1.3.2). Catalysed by UDP-glucose 4-epimerase: AJAP_01070, galE (AJAP_26940), AJAP_37270.
2. UDP-alpha-D-galactose <=> UDP-alpha-D-galactofuranose (R00505, EC 5.4.99.9). Catalysed by UDP-galactopyranose mutase: glf (AJAP_01190).

[Reaction sequence 5 (genes listed for only part of it)]
1. Sedoheptulose 7-phosphate <=> D-glycero-beta-D-manno-Heptose 7-phosphate (R05645, EC 5.3.1.28). Catalysed by D-sedoheptulose 7-phosphate isomerase: gmhA (AJAP_23420).
2. D-glycero-beta-D-manno-Heptose 7-phosphate => D-glycero-beta-D-manno-Heptose 1,7-bisphosphate. ATP + D-glycero-beta-D-manno-Heptose 7-phosphate <=> ADP + D-glycero-beta-D-manno-Heptose 1,7-bisphosphate (R05646, EC 2.7.1.167). Catalysed by D-beta-D-heptose 7-phosphate kinase / D-beta-D-heptose 1-phosphate adenosyltransferase: hldE (AJAP_23425).
3. D-glycero-beta-D-manno-Heptose 1,7-bisphosphate => D-glycero-beta-D-manno-Heptose 1-phosphate. Reaction R05647. No gene is listed for this step.
4. D-glycero-beta-D-manno-Heptose 1-phosphate => ADP-D-glycero-beta-D-manno-heptose. ATP + D-glycero-beta-D-manno-Heptose 1-phosphate <=> Diphosphate + ADP-D-glycero-beta-D-manno-heptose (R05644, EC 2.7.7.70). Catalysed by D-beta-D-heptose 7-phosphate kinase / D-beta-D-heptose 1-phosphate adenosyltransferase: hldE.
5. ADP-D-glycero-beta-D-manno-heptose => ADP-L-glycero-beta-D-manno-heptose. Reaction R05176. No gene is listed for this step.

[Reaction sequence 6 (genes listed for only part of it)]
1. alpha-D-Glucose => alpha-D-Glucose 6-phosphate. ATP + alpha-D-Glucose <=> ADP + alpha-D-Glucose 6-phosphate (R01786, EC 2.7.1.2). Catalysed by glucokinase: AJAP_26750, AJAP_31010. Alternatively: Polyphosphate + alpha-D-Glucose <=> Polyphosphate + alpha-D-Glucose 6-phosphate (R02189, EC 2.7.1.63). Catalysed by polyphosphate glucokinase: ppgK (AJAP_25910).
2. alpha-D-Glucose 6-phosphate => D-Glucose 1-phosphate. Reaction R00959. No gene is listed for this step.
3. D-Glucose 1-phosphate => UDP-glucose. UTP + D-Glucose 1-phosphate <=> Diphosphate + UDP-glucose (R00289, EC 2.7.7.9). Catalysed by UTP--glucose-1-phosphate uridylyltransferase: AJAP_03770.

[Reaction sequence 7 (genes listed for only part of it)]
1. dTDP-4-oxo-6-deoxy-D-glucose => dTDP-3,4-dioxo-2,6-dideoxy-D-glucose. dTDP-4-oxo-6-deoxy-D-glucose <=> dTDP-3,4-dioxo-2,6-dideoxy-D-glucose + H2O (R05518, EC 4.2.1.159). Catalysed by dTDP-4-dehydro-6-deoxy-alpha-D-glucopyranose 2,3-dehydratase: AJAP_32030.
2. dTDP-3,4-dioxo-2,6-dideoxy-D-glucose => dTDP-3-amino-2,3,6-trideoxy-4-keto-D-glucose. dTDP-3,4-dioxo-2,6-dideoxy-D-glucose + L-Glutamate <=> dTDP-3-amino-2,3,6-trideoxy-4-keto-D-glucose + 2-Oxoglutarate (R06631, EC 2.6.1.-). Catalysed by dTDP-3-amino-2,3,6-trideoxy-4-keto-D-glucose/dTDP-3-amino-3,4,6-trideoxy-alpha-D-glucose/dTDP-2,6-dideoxy-D-kanosamine transaminase: dnrJ (AJAP_32020).
3. dTDP-3-amino-2,3,6-trideoxy-4-keto-D-glucose => dTDP-3-N,N-dimethylamino-2,3,6-trideoxy-4-keto-D-glucose. Reaction R11045. No gene is listed for this step.
4. dTDP-3-N,N-dimethylamino-2,3,6-trideoxy-4-keto-D-glucose <=> dTDP-3-N,N-dimethylamino-4-oxo-2,3,6-trideoxy-L-allose (R11046, EC 5.1.3.-). Catalysed by 5-epimerase: staE (AJAP_32015).
5. dTDP-3-N,N-dimethylamino-4-oxo-2,3,6-trideoxy-L-allose => dTDP-L-megosamine. Reaction R11047. No gene is listed for this step.

[Reaction sequence 8 (genes listed for only part of it)]
1. D-Fructose 6-phosphate <=> D-Mannose 6-phosphate. D-Mannose 6-phosphate <=> D-Fructose 6-phosphate (R00772, EC 5.3.1.8). Catalysed by mannose-6-phosphate isomerase: manA (AJAP_05000), AJAP_07715.
2. D-Mannose 6-phosphate <=> D-Mannose 1-phosphate (R01818, EC 5.4.2.8). Catalysed by phosphomannomutase: AJAP_04985, AJAP_35055.
3. D-Mannose 1-phosphate => GDP-mannose. Reaction R00885. No gene is listed for this step.

[Further reactions]
  UDP-N-acetyl-alpha-D-glucosamine => UDP-2-acetamido-2,6-dideoxy-beta-L-arabino-hexos-4-ulose. UDP-N-acetyl-alpha-D-glucosamine <=> UDP-2-acetamido-2,6-dideoxy-beta-L-arabino-hexos-4-ulose + H2O (R09697, EC 4.2.1.115). Catalysed by UDP-N-acetylglucosamine 4,6-dehydratase: pseB (AJAP_01310).
  dTDP-3-methyl-4-oxo-2,6-dideoxy-D-glucose <=> dTDP-3-methyl-4-oxo-2,6-dideoxy-L-allose (R08934, EC 5.1.3.-). Catalysed by 5-epimerase: staE.
  dTDP-4-oxo-2,6-dideoxy-D-allose <=> dTDP-4-oxo-2,6-dideoxy-L-mannose (R06433, EC 5.1.3.-). Catalysed by 5-epimerase: staE.
  D-Glucose 1-phosphate => CDP-glucose. CTP + D-Glucose 1-phosphate <=> Diphosphate + CDP-glucose (R00956, EC 2.7.7.33). Catalysed by glucose-1-phosphate cytidylyltransferase: AJAP_36760.
  UDP-N-acetyl-alpha-D-glucosamine => UDP-N-acetyl-2-amino-2-deoxy-D-glucuronate. UDP-N-acetyl-alpha-D-glucosamine + 2 NAD+ + H2O <=> UDP-N-acetyl-2-amino-2-deoxy-D-glucuronate + 2 NADH + 2 H+ (R00421, EC 1.1.1.136). Catalysed by UDP-N-acetyl-D-glucosamine dehydrogenase: AJAP_12165.
  dTDP-3-oxo-4,6-dideoxy-D-glucose => dTDP-3-amino-3,4,6-trideoxy-D-glucose. dTDP-3-oxo-4,6-dideoxy-D-glucose + L-Glutamate <=> dTDP-3-amino-3,4,6-trideoxy-D-glucose + 2-Oxoglutarate (R06426, EC 2.6.1.106). Catalysed by dTDP-3-amino-2,3,6-trideoxy-4-keto-D-glucose/dTDP-3-amino-3,4,6-trideoxy-alpha-D-glucose/dTDP-2,6-dideoxy-D-kanosamine transaminase: dnrJ.
  dTDP-3-oxo-2,6-dideoxy-D-glucose <=> dTDP-2,6-dideoxy-D-kanosamine (R08928). Catalysed by dTDP-3-amino-2,3,6-trideoxy-4-keto-D-glucose/dTDP-3-amino-3,4,6-trideoxy-alpha-D-glucose/dTDP-2,6-dideoxy-D-kanosamine transaminase: dnrJ.
  Sedoheptulose 7-phosphate <=> D-glycero-alpha-D-manno-Heptose 7-phosphate (R09769, EC 5.3.1.28). Catalysed by D-sedoheptulose 7-phosphate isomerase: gmhA.
  1,6-Anhydro-N-acetyl-beta-muramate => N-Acetylmuramic acid 6-phosphate. ATP + 1,6-Anhydro-N-acetyl-beta-muramate + H2O <=> ADP + N-Acetylmuramic acid 6-phosphate (R12755, EC 2.7.1.170). Catalysed by anhydro-N-acetylmuramic acid kinase: anmK (AJAP_09585).
  UDP-glucose => UDP-glucuronate. UDP-glucose + H2O + 2 NAD+ <=> UDP-glucuronate + 2 NADH + 2 H+ (R00286, EC 1.1.1.22). Catalysed by UDPglucose 6-dehydrogenase: AJAP_00520, AJAP_05800, AJAP_12380, ugd (AJAP_23440).
  UDP-N-acetyl-alpha-D-glucosamine <=> UDP-N-acetyl-D-mannosamine (R00420, EC 5.1.3.14). Catalysed by UDP-N-acetylglucosamine 2-epimerase (non-hydrolysing): AJAP_31870, AJAP_35950, AJAP_40060.
  dTDP-3-amino-2,3,6-trideoxy-C-methyl-D-erythro-hexopyranos-4-ulose <=> dTDP-L-4-oxovancosamine (R06628, EC 5.1.3.-). Catalysed by 5-epimerase: staE.
  dTDP-L-4-oxovancosamine => dTDP-L-epivancosamine. dTDP-L-4-oxovancosamine + NADPH + H+ <=> dTDP-L-epivancosamine + NADP+ (R06629). Catalysed by reductase EvaE: AJAP_32025.
  dTDP-3-amino-2,3,6-trideoxy-4-keto-D-glucose <=> dTDP-3-amino-4-oxo-2,3,6-trideoxy-L-allose (R11138). Catalysed by 5-epimerase: staE.
  GDP-mannose => GDP-D-mannuronate. GDP-mannose + H2O + 2 NAD+ <=> GDP-D-mannuronate + 2 NADH + 2 H+ (R00880, EC 1.1.1.132). Catalysed by GDP-mannose 6-dehydrogenase: algD (AJAP_36870).
  dTDP-6-deoxy-beta-L-talose <=> dTDP-L-rhamnose (R10279, EC 5.1.3.25). Catalysed by dTDP-L-rhamnose 4-epimerase: AJAP_03625.
  alpha-D-Glucose 6-phosphate <=> D-Fructose 6-phosphate (R13199, EC 5.3.1.9). Catalysed by glucose-6-phosphate isomerase: pgi (AJAP_24820).
  UDP-L-arabinose <=> UDP-L-arabinofuranose (R09009, EC 5.4.99.9). Catalysed by UDP-galactopyranose mutase: glf.
  D-Fructose => D-Fructose 6-phosphate. ATP + D-Fructose <=> ADP + D-Fructose 6-phosphate (R00760, EC 2.7.1.4). Catalysed by fructokinase: scrK (AJAP_02980).

The pathway described above: Biosynthesis of nucleotide sugars - Amycolatopsis japonica
KEGG pathway aja01250
Class: Pathway map

[Modules complete in this genome]
  UDP-Gal biosynthesis, Gal => UDP-Gal (M00554)
  dTDP-L-Rha biosynthesis, Glc-1P => dTDP-L-Rha (M00793)
  UDP-GlcNAc biosynthesis, prokaryotes, Fru-6P => UDP-GlcNAc (M00909)
  UDP-MurNAc biosynthesis, Fru-6P => UDP-MurNAc (M00995)
  UDP-Galf biosynthesis, UDP-Glc => UDP-Galf (M01004)
